One subsystem of 2015_03_05_model (marichards/methanococcus), a genome-scale metabolic model of an organism or community that the file does not name: 18 reactions and 4 genes.
The model file names no subsystems; reactions are grouped by the subsystem or pathway that their identifiers have in BiGG, VMH, KEGG or MetaCyc, so a group may be only a fragment of its pathway.

- H2O + Phosphoenolpyruvate + D-Arabinose5-phosphate → H + Phosphate + 3-Deoxy-D-manno-octulosonate8-phosphate in the cytosol. 2-Dehydro-3-deoxy-D-octonate-8-phosphate (EC 2.5.1.55, 4.1.2.16), no gene assigned.
- H2O + 3-Deoxy-D-manno-octulosonate8-phosphate → H + Phosphate + KDO in the cytosol. 3-Deoxy-D-manno-octulosonate-8-phosphate 8-phosphohydrolase (EC 3.1.3.45), no gene assigned.
- CTP + KDO → PPi + CMP-KDO in the cytosol. CTP:3-deoxy-D-manno-octulosonate cytidylyltransferase (EC 2.7.7.38), no gene assigned.
- Lipid_IVA + CMP-KDO → CMP + KDO-lipid_IVA in the cytosol. 3-deoxy-D-manno-octulosonic acid transferase (EC 2.-.-.-), no gene assigned.
- KDO-lipid_IVA + CMP-KDO → CMP + kdo2-lipid_iva in the cytosol. 3-deoxy-D-manno-octulosonic acid transferase (EC 2.-.-.-), no gene assigned.
- Dodecanoyl-ACP + kdo2-lipid_iva → ACP + Lauroyl-KDO2-lipid_IVA in the cytosol. Endotoxin Synthesis (lauroyl transferase) (EC 2.3.1.-), no gene assigned.
- Lauroyl-KDO2-lipid_IVA + Myristoyl-ACP → ACP + kdo2-lipid_a in the cytosol. Endotoxin Synthesis (myristoyl transferase) (EC 2.3.1.-), no gene assigned.
- UDP-N-acetylglucosamine + HMA → ACP + UDP-3-O-beta-hydroxymyristoyl-N-acetylglucosamine in the cytosol. (R)-3-Hydroxytetradecanoly-[acyl-carrier-protein]:UDP-N-acetyl- (EC 2.3.1.129), encoded by mmp0350.
- H2O + UDP-3-O-beta-hydroxymyristoyl-N-acetylglucosamine → Acetate + UDP-3-O-beta-hydroxymyristoyl-D-glucosamine in the cytosol. UDP-3-O-acetylglucosamine deacetylase (EC 3.5.1.-), no gene assigned.
- HMA + UDP-3-O-beta-hydroxymyristoyl-D-glucosamine → H + ACP + UDP-2_3-bis3-hydroxytetradecanoylglucosamine in the cytosol. UDP-3-O-(3-hydroxymyristoyl)glucosamine acyltransferase (EC 2.3.1.-), no gene assigned.
- H2O + UDP-2_3-bis3-hydroxytetradecanoylglucosamine → UMP + Lipid_X in the cytosol. UDP-2,3-bis(3-hydroxytetradecanoyl)glucosamine diphosphatase (EC 3.6.1.-), no gene assigned.
- Lipid_X + UDP-2_3-bis3-hydroxytetradecanoylglucosamine → UDP + Lipid_A_disaccharide in the cytosol. UDP-2,3-bis(3-hydroxytetradecanoyl)-beta-D-glucosamine:2,3-bis-(3- (EC 2.4.1.182), no gene assigned.
- ATP + Lipid_A_disaccharide → ADP + Lipid_IVA in the cytosol. ATP:2,3,2',3'-tetrakis(3-hydroxytetradecanoyl)-D-glucosaminyl-beta- (EC 2.7.1.130), no gene assigned.
- Sedoheptulose7-phosphate → D-Glycero-D-manno-heptose7-phosphate in the cytosol. sedoheptulose 7-phosphate isomerase (EC 5.-.-.-), no gene assigned.
- ATP + D-Glycero-D-manno-heptose7-phosphate → ADP + D-Glycero-D-manno-heptose1-7-bisphosphate in the cytosol. D-glycero-D-manno-heptose 7-phosphate kinase (EC 2.7.-.-, 2.7.1.-), no gene assigned.
- H2O + D-Glycero-D-manno-heptose1-7-bisphosphate → H + Phosphate + D-Glycero-D-manno-heptose1-phosphate in the cytosol. D-glycero-D-manno-heptose 1,7-bisphosphate phosphatase (EC 3.1.-.-), encoded by mmp0359 and mmp1170 and mmp0590.
- ATP + D-Glycero-D-manno-heptose1-phosphate → PPi + ADP-D-glycero-D-manno-heptose in the cytosol. D-glycero-D-manno-hepose 1-phosphate adenyltransferase (EC 2.7.-.-, 2.7.7.-), no gene assigned.
- ADP-D-glycero-D-manno-heptose → ADP-L-glycero-D-manno-heptose in the cytosol. ADP-D-glycero-D-manno-heptose 6-epimerase (EC 5.1.3.20), no gene assigned.

Genes: mmp0359, mmp1170, mmp0590, mmp0350

Subsystem: Lipopolysaccharide biosynthesis